One subsystem of AGORA2 Escherichia coli O5 K4 L H4 str ATCC 23502, a genome-scale metabolic model of Escherichia coli O5 K4 L H4 str ATCC 23502, version 2.01: 11 reactions and 16 genes.

1. Acetoacetyl Coenzyme A:Acetate Coa-Transferase, EC 6.2.1.16
   Acetoacetate + ATP + CoA → Acetoacetyl-CoA + AMP + Diphosphate  (cytosol)
   Genes: unknown gene and ECK4_RS10380
   Rhea 16120; KEGG R01357; MetaNetX MNXR95136

2. Methylmalonyl-CoA mutase, EC 5.4.99.2
   Succinyl-CoA ⇌ (R)-methylmalonyl-CoA(5-)  (cytosol)
   Genes: ECK4_RS12800
   MetaNetX MNXR3604

3. 2-Oxobutanoate formate lyase, EC 2.3.1.54
   2-Oxobutanoate + CoA → Formate + Propanoyl-CoA  (cytosol)
   Genes: (ECK4_RS19115 or ECK4_RS05125 or ECK4_RS03580 or ECK4_RS15255 or ECK4_RS14390) or ECK4_RS15255
   MetaNetX MNXR3938

4. 2-Methylcitrate Synthase, EC 2.3.3.5
   H2O + Oxaloacetate + Propanoyl-CoA → 2-methylcitrate(3-) + CoA + H+  (cytosol)
   Genes: ECK4_RS00525
   Rhea 23783; KEGG R00931; MetaNetX MNXR101417

5. 2-methylcitrate dehydratase, EC 4.2.1.79
   2-methylcitrate(3-) → (Z)-but-2-ene-1,2,3-tricarboxylate + H2O  (cytosol)
   Genes: ECK4_RS00520
   MetaNetX MNXR33677

6. 2-methylisocitrate dehydratase, EC 4.2.1.99
   (Z)-but-2-ene-1,2,3-tricarboxylate + H2O → (2S,3R)-3-hydroxybutane-1,2,3-tricarboxylate  (cytosol)

7. methylisocitrate lyase, EC 4.1.3.30
   (2S,3R)-3-hydroxybutane-1,2,3-tricarboxylate ⇌ Pyruvate + Succinate  (cytosol)
   Genes: ECK4_RS00530
   MetaNetX MNXR3442

8. Phosphate acetyltransferase, EC 2.3.1.8
   phosphate + Propanoyl-CoA → CoA + Propanoyl phosphate  (cytosol)
   Genes: ECK4_RS11095
   MetaNetX MNXR4501

9. Propionate kinase, EC 2.7.2.1
   ADP + Propanoyl phosphate ⇌ ATP + Propionate  (cytosol)
   Genes: (ECK4_RS11100 or ECK4_RS14360 or ECK4_RS15250) or (ECK4_RS14360 or ECK4_RS15250)
   MetaNetX MNXR4375

10. Acetate Coenzyme A Ligase (ADP-Forming), EC 6.2.1.13
   ATP + CoA + Propionate → ADP + phosphate + Propanoyl-CoA  (cytosol)
   Genes: ECK4_RS08135 and ECK4_RS00515
   MetaNetX MNXR95221

11. Acetyl Coenzyme A Synthase (Propionate), EC 6.2.1.17
   ATP + CoA + Propionate → AMP + Propanoyl-CoA + Diphosphate  (cytosol)
   Genes: ECK4_RS00515
   MetaNetX MNXR95222

Genes: ECK4_RS10380, ECK4_RS08135, ECK4_RS00515, ECK4_RS00520, ECK4_RS00530, ECK4_RS00525, ECK4_RS12800, ECK4_RS19115, ECK4_RS05125, ECK4_RS03580, ECK4_RS15255, ECK4_RS14390, ECK4_RS11100, ECK4_RS14360, ECK4_RS15250, ECK4_RS11095

Subsystem: Propanoate metabolism